O-Glycan Degradation in Bacteroides thetaiotaomicron VPI-5482
Subsystem of Model Exported from COBRA Toolbox (danielriosgarza/hungerGamesModel), a genome-scale metabolic model of Bacteroides thetaiotaomicron VPI-5482. It holds 15 reactions and 44 genes.

1. Beta-galactosidase, mucin-type O-glycans, extracellular
   H2O + F1alpha -> D-Galactose + Core 6  (extracellular)
   Genes: BT_4241 and BT_4246 and BT_4247

2. N-acetylglucosaminidase, mucin-type O-glycans, extracellular
   H2O + Core 6 -> N-Acetyl-D-glucosamine + Tn antigen  (extracellular)
   Genes: (BT_2825 or BT_1038 or BT_1044 or BT_1048 or BT_0865 or BT_1282 or BT_3753 or BT_4132 or BT_4406 or BT_3985 or BT_3987) and ((BT_1039 and BT_1040) or (BT_1042 and BT_1043) or (BT_1046 and BT_1047) or (BT_4134 and BT_4135) or (BT_4404 and BT_4405) or (BT_3983 and BT_3984) or (BT_0866 and BT_0867) or (BT_3751 and BT_3752) or (BT_1280 and BT_1281) or (BT_3958 and BT_3959) or (BT_4633 and BT_4634) or (BT_2818 and BT_2819) or (BT_2820 and BT_2821))

3. N-acetylgalactosaminidase, mucin-type O-glycans, extracellular
   H2O + Tn antigen -> N-Acetyl-D-galactosamine + protein-linked serine or threonine residue (O-glycosylation site)  (extracellular)
   Genes: BT_0065

4. Beta-galactosidase, mucin-type O-glycans, extracellular
   H2O + Core 8 -> D-Galactose + Tn antigen  (extracellular)
   Genes: BT_4241 and BT_4246 and BT_4247

5. N-acetylgalactosaminidase, mucin-type O-glycans, extracellular
   H2O + Core 5 -> N-Acetyl-D-galactosamine + Tn antigen  (extracellular)
   Genes: BT_0065

6. N-acetylgalactosaminidase, mucin-type O-glycans, extracellular
   H2O + Core 7 -> N-Acetyl-D-galactosamine + Tn antigen  (extracellular)
   Genes: BT_0065

7. N-acetylglucosaminidase, mucin-type O-glycans, extracellular
   H2O + GlcNAc-alpha-1,4-Core 2 -> N-Acetyl-D-glucosamine + Core 2  (extracellular)
   Genes: (BT_2825 or BT_1038 or BT_1044 or BT_1048 or BT_0865 or BT_1282 or BT_3753 or BT_4132 or BT_4406 or BT_3985 or BT_3987) and ((BT_1039 and BT_1040) or (BT_1042 and BT_1043) or (BT_1046 and BT_1047) or (BT_4134 and BT_4135) or (BT_4404 and BT_4405) or (BT_3983 and BT_3984) or (BT_0866 and BT_0867) or (BT_3751 and BT_3752) or (BT_1280 and BT_1281) or (BT_3958 and BT_3959) or (BT_4633 and BT_4634) or (BT_2818 and BT_2819) or (BT_2820 and BT_2821))

8. N-acetylglucosaminidase, mucin-type O-glycans, extracellular
   H2O + Core 2 -> N-Acetyl-D-glucosamine + T antigen (core 1)  (extracellular)
   Genes: (BT_2825 or BT_1038 or BT_1044 or BT_1048 or BT_0865 or BT_1282 or BT_3753 or BT_4132 or BT_4406 or BT_3985 or BT_3987) and ((BT_1039 and BT_1040) or (BT_1042 and BT_1043) or (BT_1046 and BT_1047) or (BT_4134 and BT_4135) or (BT_4404 and BT_4405) or (BT_3983 and BT_3984) or (BT_0866 and BT_0867) or (BT_3751 and BT_3752) or (BT_1280 and BT_1281) or (BT_3958 and BT_3959) or (BT_4633 and BT_4634) or (BT_2818 and BT_2819) or (BT_2820 and BT_2821))

9. Beta-galactosidase, mucin-type O-glycans, extracellular
   H2O + T antigen (core 1) -> D-Galactose + Tn antigen  (extracellular)
   Genes: BT_4241 and BT_4246 and BT_4247

10. N-acetylglucosaminidase, mucin-type O-glycans, extracellular
   H2O + GlcNAc-alpha-1,4-Core 1 -> N-Acetyl-D-glucosamine + T antigen (core 1)  (extracellular)
   Genes: (BT_2825 or BT_1038 or BT_1044 or BT_1048 or BT_0865 or BT_1282 or BT_3753 or BT_4132 or BT_4406 or BT_3985 or BT_3987) and ((BT_1039 and BT_1040) or (BT_1042 and BT_1043) or (BT_1046 and BT_1047) or (BT_4134 and BT_4135) or (BT_4404 and BT_4405) or (BT_3983 and BT_3984) or (BT_0866 and BT_0867) or (BT_3751 and BT_3752) or (BT_1280 and BT_1281) or (BT_3958 and BT_3959) or (BT_4633 and BT_4634) or (BT_2818 and BT_2819) or (BT_2820 and BT_2821))

11. N-acetylglucosaminidase, mucin-type O-glycans, extracellular
   H2O + Core 4 -> N-Acetyl-D-glucosamine + Core 3  (extracellular)
   Genes: (BT_2825 or BT_1038 or BT_1044 or BT_1048 or BT_0865 or BT_1282 or BT_3753 or BT_4132 or BT_4406 or BT_3985 or BT_3987) and ((BT_1039 and BT_1040) or (BT_1042 and BT_1043) or (BT_1046 and BT_1047) or (BT_4134 and BT_4135) or (BT_4404 and BT_4405) or (BT_3983 and BT_3984) or (BT_0866 and BT_0867) or (BT_3751 and BT_3752) or (BT_1280 and BT_1281) or (BT_3958 and BT_3959) or (BT_4633 and BT_4634) or (BT_2818 and BT_2819) or (BT_2820 and BT_2821))

12. N-acetylglucosaminidase, mucin-type O-glycans, extracellular
   H2O + Core 3 -> N-Acetyl-D-glucosamine + Tn antigen  (extracellular)
   Genes: (BT_2825 or BT_1038 or BT_1044 or BT_1048 or BT_0865 or BT_1282 or BT_3753 or BT_4132 or BT_4406 or BT_3985 or BT_3987) and ((BT_1039 and BT_1040) or (BT_1042 and BT_1043) or (BT_1046 and BT_1047) or (BT_4134 and BT_4135) or (BT_4404 and BT_4405) or (BT_3983 and BT_3984) or (BT_0866 and BT_0867) or (BT_3751 and BT_3752) or (BT_1280 and BT_1281) or (BT_3958 and BT_3959) or (BT_4633 and BT_4634) or (BT_2818 and BT_2819) or (BT_2820 and BT_2821))

13. Sialidase, mucin-type O-glycans, extracellular
   H2O + sialyl-Tn antigen -> N-Acetylneuraminate + Tn antigen  (extracellular)
   Genes: BT_0455 or BT_2194 or BT_2892

14. Sialidase, mucin-type O-glycans, extracellular
   H2O + disialyl-T antigen -> N-Acetylneuraminate + sialyl-T antigen  (extracellular)
   Genes: BT_0455 or BT_2194 or BT_2892

15. Sialidase, mucin-type O-glycans, extracellular
   H2O + sialyl-T antigen -> N-Acetylneuraminate + T antigen (core 1)  (extracellular)
   Genes: BT_0455 or BT_2194 or BT_2892

Genes: BT_4241, BT_4246, BT_4247, BT_0065, BT_2825, BT_1038, BT_1044, BT_1048, BT_0865, BT_1282, BT_3753, BT_4132, BT_4406, BT_3985, BT_3987, BT_1039, BT_1040, BT_1042, BT_1043, BT_1046, BT_1047, BT_4134, BT_4135, BT_4404, BT_4405, BT_3983, BT_3984, BT_0866, BT_0867, BT_3751, BT_3752, BT_1280, BT_1281, BT_3958, BT_3959, BT_4633, BT_4634, BT_2818, BT_2819, BT_2820, BT_2821, BT_0455, BT_2194, BT_2892